One subsystem of Lactobacillus ozensis DSM 23829 = JCM 17196 (Tjmoutinho/Lactobacillus), a genome-scale metabolic model of Apilactobacillus ozensis DSM 23829 = JCM 17196: 4 reactions and 5 genes.
The model file names no subsystems; reactions are grouped by the subsystem or pathway that their identifiers have in BiGG, VMH, KEGG or MetaCyc, so a group may be only a fragment of its pathway.

1. ATP:4-amino-5-hydroxymethyl-2-methylpyrimidine 5-phosphotransferase, EC 2.7.1.49
   ATP + Toxopyrimidine ⇌ ADP + H+ + 4-Amino-5-phosphomethyl-2-methylpyrimidine  (cytosol)
   Genes: 1423781_._3_._peg_._632 or 1423781_._3_._peg_._633 or 1423781_._3_._peg_._634

2. ATP:4-amino-2-methyl-5-phosphomethylpyrimidine phosphotransferase, EC 2.7.4.7
   ATP + H+ + 4-Amino-5-phosphomethyl-2-methylpyrimidine ⇌ ADP + 4-Amino-2-methyl-5-diphosphomethylpyrimidine  (cytosol)
   Genes: 1423781_._3_._peg_._632 or 1423781_._3_._peg_._633 or 1423781_._3_._peg_._634

3. ATP:thiamine diphosphotransferase, EC 2.7.6.2
   ATP + Thiamin ⇌ AMP + TPP + H+  (cytosol)
   Genes: 1423781_._3_._peg_._407

4. ATP:thiamin-phosphate phosphotransferase, EC 2.7.4.16
   ATP + H+ + Thiamine phosphate ⇌ ADP + TPP  (cytosol)
   Genes: 1423781_._3_._peg_._354

Subsystem: Thiamine metabolism